Pathway: Metabolic pathways - Fervidobacterium pennivorans (part 1 of 4)
KEGG pathway fpe01100
Organism: Fervidobacterium pennivorans (Prokaryotes > Bacteria > Thermotogota > Fervidobacterium)
The steps and any description are KEGG's general ones. This genome's genes are matched to them by orthology.
Class: Pathway map

Fatty acid biosynthesis, elongation (module M00083, complete in this genome)
Step 1: Acetyl-[acyl-carrier protein] + Malonyl-[acyl-carrier protein] <=> Acetoacetyl-[acp]. Acetyl-[acyl-carrier protein] + Malonyl-[acyl-carrier protein] <=> Acetoacetyl-[acp] + CO2 + Acyl-carrier protein (R04355, EC 2.3.1.179). Catalysed by 3-oxoacyl-[acyl-carrier-protein] synthase II: Ferpe_0891.
Step 2: Acetoacetyl-[acp] <=> (3R)-3-Hydroxybutanoyl-[acyl-carrier protein]. (3R)-3-Hydroxybutanoyl-[acyl-carrier protein] + NADP+ <=> Acetoacetyl-[acp] + NADPH + H+ (R04533, EC 1.1.1.100). Catalysed by 3-oxoacyl-[acyl-carrier protein] reductase: Ferpe_0221, Ferpe_0886.
Step 3: (3R)-3-Hydroxybutanoyl-[acyl-carrier protein] <=> But-2-enoyl-[acyl-carrier protein]. (3R)-3-Hydroxybutanoyl-[acyl-carrier protein] <=> But-2-enoyl-[acyl-carrier protein] + H2O (R04428, EC 4.2.1.59). Catalysed by 3-hydroxyacyl-[acyl-carrier-protein] dehydratase: Ferpe_0890.
Step 4: But-2-enoyl-[acyl-carrier protein] <=> Butyryl-[acp]. Butyryl-[acp] + NAD+ <=> But-2-enoyl-[acyl-carrier protein] + NADH + H+ (R04429, EC 1.3.1.9). Catalysed by enoyl-[acyl-carrier protein] reductase II: Ferpe_0889.
Step 5: Butyryl-[acp] + Malonyl-[acyl-carrier protein] <=> 3-Oxohexanoyl-[acp]. Butyryl-[acp] + Malonyl-[acyl-carrier protein] <=> 3-Oxohexanoyl-[acp] + CO2 + Acyl-carrier protein (R04952, EC 2.3.1.179). Catalysed by 3-oxoacyl-[acyl-carrier-protein] synthase II: Ferpe_0891.
Step 6: 3-Oxohexanoyl-[acp] <=> (3R)-3-Hydroxyhexanoyl-[acyl-carrier protein]. (3R)-3-Hydroxyhexanoyl-[acyl-carrier protein] + NADP+ <=> 3-Oxohexanoyl-[acp] + NADPH + H+ (R04953, EC 1.1.1.100). Catalysed by 3-oxoacyl-[acyl-carrier protein] reductase: Ferpe_0221, Ferpe_0886.
Step 7: (3R)-3-Hydroxyhexanoyl-[acyl-carrier protein] <=> trans-Hex-2-enoyl-[acp]. (3R)-3-Hydroxyhexanoyl-[acyl-carrier protein] <=> trans-Hex-2-enoyl-[acp] + H2O (R04954, EC 4.2.1.59). Catalysed by 3-hydroxyacyl-[acyl-carrier-protein] dehydratase: Ferpe_0890.
Step 8: trans-Hex-2-enoyl-[acp] <=> Hexanoyl-[acp]. Hexanoyl-[acp] + NAD+ <=> trans-Hex-2-enoyl-[acp] + NADH + H+ (R04955, EC 1.3.1.9). Catalysed by enoyl-[acyl-carrier protein] reductase II: Ferpe_0889.
Step 9: Hexanoyl-[acp] + Malonyl-[acyl-carrier protein] <=> 3-Oxooctanoyl-[acp]. Hexanoyl-[acp] + Malonyl-[acyl-carrier protein] <=> 3-Oxooctanoyl-[acp] + CO2 + Acyl-carrier protein (R04957, EC 2.3.1.179). Catalysed by 3-oxoacyl-[acyl-carrier-protein] synthase II: Ferpe_0891.
Step 10: 3-Oxooctanoyl-[acp] <=> (3R)-3-Hydroxyoctanoyl-[acyl-carrier protein]. (3R)-3-Hydroxyoctanoyl-[acyl-carrier protein] + NADP+ <=> 3-Oxooctanoyl-[acp] + NADPH + H+ (R04536, EC 1.1.1.100). Catalysed by 3-oxoacyl-[acyl-carrier protein] reductase: Ferpe_0221, Ferpe_0886.
Step 11: (3R)-3-Hydroxyoctanoyl-[acyl-carrier protein] <=> trans-Oct-2-enoyl-[acp]. (3R)-3-Hydroxyoctanoyl-[acyl-carrier protein] <=> trans-Oct-2-enoyl-[acp] + H2O (R04537, EC 4.2.1.59). Catalysed by 3-hydroxyacyl-[acyl-carrier-protein] dehydratase: Ferpe_0890.
Step 12: trans-Oct-2-enoyl-[acp] <=> Octanoyl-[acp]. Octanoyl-[acp] + NAD+ <=> trans-Oct-2-enoyl-[acp] + NADH + H+ (R04958, EC 1.3.1.9). Catalysed by enoyl-[acyl-carrier protein] reductase II: Ferpe_0889.
Step 13: Octanoyl-[acp] + Malonyl-[acyl-carrier protein] <=> 3-Oxodecanoyl-[acp]. Octanoyl-[acp] + Malonyl-[acyl-carrier protein] <=> 3-Oxodecanoyl-[acp] + CO2 + Acyl-carrier protein (R04960, EC 2.3.1.179). Catalysed by 3-oxoacyl-[acyl-carrier-protein] synthase II: Ferpe_0891.
Step 14: 3-Oxodecanoyl-[acp] <=> (3R)-3-Hydroxydecanoyl-[acyl-carrier protein]. (3R)-3-Hydroxydecanoyl-[acyl-carrier protein] + NADP+ <=> 3-Oxodecanoyl-[acp] + NADPH (R04534, EC 1.1.1.100). Catalysed by 3-oxoacyl-[acyl-carrier protein] reductase: Ferpe_0221, Ferpe_0886.
Step 15: (3R)-3-Hydroxydecanoyl-[acyl-carrier protein] <=> trans-Dec-2-enoyl-[acp]. (3R)-3-Hydroxydecanoyl-[acyl-carrier protein] <=> trans-Dec-2-enoyl-[acp] + H2O (R04535, EC 4.2.1.59). Catalysed by 3-hydroxyacyl-[acyl-carrier-protein] dehydratase: Ferpe_0890.
Step 16: trans-Dec-2-enoyl-[acp] <=> Decanoyl-[acp]. Decanoyl-[acp] + NAD+ <=> trans-Dec-2-enoyl-[acp] + NADH + H+ (R04961, EC 1.3.1.9). Catalysed by enoyl-[acyl-carrier protein] reductase II: Ferpe_0889.
Step 17: Decanoyl-[acp] + Malonyl-[acyl-carrier protein] <=> 3-Oxododecanoyl-[acp]. Decanoyl-[acp] + Malonyl-[acyl-carrier protein] <=> 3-Oxododecanoyl-[acp] + CO2 + Acyl-carrier protein (R04963, EC 2.3.1.179). Catalysed by 3-oxoacyl-[acyl-carrier-protein] synthase II: Ferpe_0891.
Step 18: 3-Oxododecanoyl-[acp] <=> (3R)-3-Hydroxydodecanoyl-[acyl-carrier protein]. (3R)-3-Hydroxydodecanoyl-[acyl-carrier protein] + NADP+ <=> 3-Oxododecanoyl-[acp] + NADPH + H+ (R04964, EC 1.1.1.100). Catalysed by 3-oxoacyl-[acyl-carrier protein] reductase: Ferpe_0221, Ferpe_0886.
Step 19: (3R)-3-Hydroxydodecanoyl-[acyl-carrier protein] <=> trans-Dodec-2-enoyl-[acp]. (3R)-3-Hydroxydodecanoyl-[acyl-carrier protein] <=> trans-Dodec-2-enoyl-[acp] + H2O (R04965, EC 4.2.1.59). Catalysed by 3-hydroxyacyl-[acyl-carrier-protein] dehydratase: Ferpe_0890.
Step 20: trans-Dodec-2-enoyl-[acp] <=> Dodecanoyl-[acyl-carrier protein]. Dodecanoyl-[acyl-carrier protein] + NAD+ <=> trans-Dodec-2-enoyl-[acp] + NADH + H+ (R04724, EC 1.3.1.9). Catalysed by enoyl-[acyl-carrier protein] reductase II: Ferpe_0889.
Step 21: Dodecanoyl-[acyl-carrier protein] + Malonyl-[acyl-carrier protein] <=> 3-Oxotetradecanoyl-[acp]. Dodecanoyl-[acyl-carrier protein] + Malonyl-[acyl-carrier protein] <=> 3-Oxotetradecanoyl-[acp] + CO2 + Acyl-carrier protein (R04726, EC 2.3.1.179). Catalysed by 3-oxoacyl-[acyl-carrier-protein] synthase II: Ferpe_0891.
Step 22: 3-Oxotetradecanoyl-[acp] <=> (3R)-3-Hydroxytetradecanoyl-[acyl-carrier protein]. (3R)-3-Hydroxytetradecanoyl-[acyl-carrier protein] + NADP+ <=> 3-Oxotetradecanoyl-[acp] + NADPH + H+ (R04566, EC 1.1.1.100). Catalysed by 3-oxoacyl-[acyl-carrier protein] reductase: Ferpe_0221, Ferpe_0886.
Step 23: (3R)-3-Hydroxytetradecanoyl-[acyl-carrier protein] <=> trans-Tetradec-2-enoyl-[acp]. (3R)-3-Hydroxytetradecanoyl-[acyl-carrier protein] <=> trans-Tetradec-2-enoyl-[acp] + H2O (R04568, EC 4.2.1.59). Catalysed by 3-hydroxyacyl-[acyl-carrier-protein] dehydratase: Ferpe_0890.
Step 24: trans-Tetradec-2-enoyl-[acp] <=> Tetradecanoyl-[acp]. Tetradecanoyl-[acp] + NAD+ <=> trans-Tetradec-2-enoyl-[acp] + NADH + H+ (R04966, EC 1.3.1.9). Catalysed by enoyl-[acyl-carrier protein] reductase II: Ferpe_0889.
Step 25: Tetradecanoyl-[acp] + Malonyl-[acyl-carrier protein] <=> 3-Oxohexadecanoyl-[acp]. Tetradecanoyl-[acp] + Malonyl-[acyl-carrier protein] <=> 3-Oxohexadecanoyl-[acp] + CO2 + Acyl-carrier protein (R04968, EC 2.3.1.179). Catalysed by 3-oxoacyl-[acyl-carrier-protein] synthase II: Ferpe_0891.
Step 26: 3-Oxohexadecanoyl-[acp] <=> (3R)-3-Hydroxypalmitoyl-[acyl-carrier protein]. (3R)-3-Hydroxypalmitoyl-[acyl-carrier protein] + NADP+ <=> 3-Oxohexadecanoyl-[acp] + NADPH + H+ (R04543, EC 1.1.1.100). Catalysed by 3-oxoacyl-[acyl-carrier protein] reductase: Ferpe_0221, Ferpe_0886.
Step 27: (3R)-3-Hydroxypalmitoyl-[acyl-carrier protein] <=> trans-Hexadec-2-enoyl-[acp]. (3R)-3-Hydroxypalmitoyl-[acyl-carrier protein] <=> trans-Hexadec-2-enoyl-[acp] + H2O (R04544, EC 4.2.1.59). Catalysed by 3-hydroxyacyl-[acyl-carrier-protein] dehydratase: Ferpe_0890.
Step 28: trans-Hexadec-2-enoyl-[acp] <=> Hexadecanoyl-[acp]. Hexadecanoyl-[acp] + NAD+ <=> trans-Hexadec-2-enoyl-[acp] + NADH + H+ (R04969, EC 1.3.1.9). Catalysed by enoyl-[acyl-carrier protein] reductase II: Ferpe_0889.

De novo purine biosynthesis, PRPP + glutamine => IMP (module M00048, complete in this genome)
Step 1: 5-Phospho-alpha-D-ribose 1-diphosphate + L-Glutamine <=> 5-Phosphoribosylamine. 5-Phosphoribosylamine + Diphosphate + L-Glutamate <=> L-Glutamine + 5-Phospho-alpha-D-ribose 1-diphosphate + H2O (R01072, EC 2.4.2.14). Catalysed by amidophosphoribosyltransferase: Ferpe_1965.
Step 2: 5-Phosphoribosylamine <=> 5'-Phosphoribosylglycinamide. ATP + 5-Phosphoribosylamine + Glycine <=> ADP + Orthophosphate + 5'-Phosphoribosylglycinamide (R04144, EC 6.3.4.13). Catalysed by phosphoribosylamine---glycine ligase: Ferpe_1968.
Step 3: 5'-Phosphoribosylglycinamide <=> 5'-Phosphoribosyl-N-formylglycinamide. 10-Formyltetrahydrofolate + 5'-Phosphoribosylglycinamide <=> Tetrahydrofolate + 5'-Phosphoribosyl-N-formylglycinamide (R04325, EC 2.1.2.2). Catalysed by phosphoribosylglycinamide formyltransferase 1: Ferpe_1966.
Step 4: 5'-Phosphoribosyl-N-formylglycinamide <=> 2-(Formamido)-N1-(5'-phosphoribosyl)acetamidine. ATP + 5'-Phosphoribosyl-N-formylglycinamide + L-Glutamine + H2O <=> ADP + Orthophosphate + 2-(Formamido)-N1-(5'-phosphoribosyl)acetamidine + L-Glutamate (R04463, EC 6.3.5.3). Catalysed by phosphoribosylformylglycinamidine synthase subunit PurS: Ferpe_1374; phosphoribosylformylglycinamidine synthase subunit PurQ / glutaminase: Ferpe_1375; phosphoribosylformylglycinamidine synthase subunit PurL: Ferpe_1376.
Step 5: 2-(Formamido)-N1-(5'-phosphoribosyl)acetamidine <=> Aminoimidazole ribotide. ATP + 2-(Formamido)-N1-(5'-phosphoribosyl)acetamidine <=> ADP + Orthophosphate + Aminoimidazole ribotide (R04208, EC 6.3.3.1). Catalysed by phosphoribosylformylglycinamidine cyclo-ligase: Ferpe_1969.
Step 6: Aminoimidazole ribotide <=> 5-Carboxyamino-1-(5-phospho-D-ribosyl)imidazole. ATP + Aminoimidazole ribotide + HCO3- <=> ADP + Orthophosphate + 5-Carboxyamino-1-(5-phospho-D-ribosyl)imidazole (R07404, EC 6.3.4.18). Catalysed by 5-(carboxyamino)imidazole ribonucleotide synthase: Ferpe_1371.
Step 7: 5-Carboxyamino-1-(5-phospho-D-ribosyl)imidazole <=> 1-(5-Phospho-D-ribosyl)-5-amino-4-imidazolecarboxylate (R07405, EC 5.4.99.18). Catalysed by 5-(carboxyamino)imidazole ribonucleotide mutase: Ferpe_1372.
Step 8: 1-(5-Phospho-D-ribosyl)-5-amino-4-imidazolecarboxylate <=> 1-(5'-Phosphoribosyl)-5-amino-4-(N-succinocarboxamide)-imidazole. ATP + 1-(5-Phospho-D-ribosyl)-5-amino-4-imidazolecarboxylate + L-Aspartate <=> ADP + Orthophosphate + 1-(5'-Phosphoribosyl)-5-amino-4-(N-succinocarboxamide)-imidazole (R04591, EC 6.3.2.6). Catalysed by phosphoribosylaminoimidazole-succinocarboxamide synthase: Ferpe_1373.
Step 9: 1-(5'-Phosphoribosyl)-5-amino-4-(N-succinocarboxamide)-imidazole <=> 1-(5'-Phosphoribosyl)-5-amino-4-imidazolecarboxamide. 1-(5'-Phosphoribosyl)-5-amino-4-(N-succinocarboxamide)-imidazole <=> Fumarate + 1-(5'-Phosphoribosyl)-5-amino-4-imidazolecarboxamide (R04559, EC 4.3.2.2). Catalysed by adenylosuccinate lyase: Ferpe_1988.
Step 10: 1-(5'-Phosphoribosyl)-5-amino-4-imidazolecarboxamide <=> 1-(5'-Phosphoribosyl)-5-formamido-4-imidazolecarboxamide. 10-Formyltetrahydrofolate + 1-(5'-Phosphoribosyl)-5-amino-4-imidazolecarboxamide <=> Tetrahydrofolate + 1-(5'-Phosphoribosyl)-5-formamido-4-imidazolecarboxamide (R04560, EC 2.1.2.3). Catalysed by phosphoribosylaminoimidazolecarboxamide formyltransferase / IMP cyclohydrolase: Ferpe_1480, Ferpe_1967.
Step 11: 1-(5'-Phosphoribosyl)-5-formamido-4-imidazolecarboxamide <=> IMP. IMP + H2O <=> 1-(5'-Phosphoribosyl)-5-formamido-4-imidazolecarboxamide (R01127, EC 3.5.4.10). Catalysed by phosphoribosylaminoimidazolecarboxamide formyltransferase / IMP cyclohydrolase: Ferpe_1480, Ferpe_1967.

Glycolysis (Embden-Meyerhof pathway), glucose => pyruvate (module M00001, complete in this genome)
Step 1: alpha-D-Glucose <=> alpha-D-Glucose 6-phosphate. ATP + alpha-D-Glucose <=> ADP + alpha-D-Glucose 6-phosphate (R01786, EC 2.7.1.2). Catalysed by glucokinase: Ferpe_0326, Ferpe_1021.
Step 2: alpha-D-Glucose 6-phosphate <=> D-Fructose 6-phosphate (R13199, EC 5.3.1.9). Catalysed by glucose-6-phosphate isomerase: Ferpe_1509.
Step 3: D-Fructose 6-phosphate <=> D-Fructose 1,6-bisphosphate. ATP + D-Fructose 6-phosphate <=> ADP + D-Fructose 1,6-bisphosphate (R00756, EC 2.7.1.11). Catalysed by 6-phosphofructokinase 1: Ferpe_1975; 6-phosphofructokinase 2: Ferpe_1774; ATP-dependent phosphofructokinase / diphosphate-dependent phosphofructokinase: Ferpe_1452, Ferpe_1765.
Step 4: D-Fructose 1,6-bisphosphate <=> Glycerone phosphate + D-Glyceraldehyde 3-phosphate (R01068, EC 4.1.2.13). Catalysed by fructose-bisphosphate aldolase, class II: Ferpe_0489.
Step 5: Glycerone phosphate <=> D-Glyceraldehyde 3-phosphate. D-Glyceraldehyde 3-phosphate <=> Glycerone phosphate (R01015, EC 5.3.1.1). Catalysed by triosephosphate isomerase (TIM): Ferpe_0277.
Step 6: D-Glyceraldehyde 3-phosphate <=> 3-Phospho-D-glyceroyl phosphate. D-Glyceraldehyde 3-phosphate + Orthophosphate + NAD+ <=> 3-Phospho-D-glyceroyl phosphate + NADH + H+ (R01061, EC 1.2.1.12). Catalysed by glyceraldehyde 3-phosphate dehydrogenase (phosphorylating): Ferpe_0274.
Step 7: 3-Phospho-D-glyceroyl phosphate <=> 3-Phospho-D-glycerate. ATP + 3-Phospho-D-glycerate <=> ADP + 3-Phospho-D-glyceroyl phosphate (R01512, EC 2.7.2.3). Catalysed by phosphoglycerate kinase: Ferpe_0276.
Step 8: 3-Phospho-D-glycerate <=> 2-Phospho-D-glycerate. 2-Phospho-D-glycerate <=> 3-Phospho-D-glycerate (R01518, EC 5.4.2.12). Catalysed by 2,3-bisphosphoglycerate-independent phosphoglycerate mutase: Ferpe_0940.
Step 9: 2-Phospho-D-glycerate <=> Phosphoenolpyruvate. 2-Phospho-D-glycerate <=> Phosphoenolpyruvate + H2O (R00658, EC 4.2.1.11). Catalysed by enolase 1/2/3: Ferpe_1925.
Step 10: Phosphoenolpyruvate <=> Pyruvate. ATP + Pyruvate <=> ADP + Phosphoenolpyruvate (R00200, EC 2.7.1.40). Catalysed by pyruvate kinase: Ferpe_1273.

Gluconeogenesis, oxaloacetate => fructose-6P (module M00003, complete in this genome)
Step 1: Oxaloacetate <=> Phosphoenolpyruvate. ATP + Oxaloacetate <=> ADP + Phosphoenolpyruvate + CO2 (R00341, EC 4.1.1.49). Catalysed by phosphoenolpyruvate carboxykinase (ATP): Ferpe_1804.
Step 2: Phosphoenolpyruvate <=> 2-Phospho-D-glycerate. Reaction R00658 (Ferpe_1925), as in step 9 of module M00001.
Step 3: 2-Phospho-D-glycerate <=> 3-Phospho-D-glycerate. Reaction R01518 (Ferpe_0940), as in step 8 of module M00001.
Step 4: 3-Phospho-D-glycerate <=> 3-Phospho-D-glyceroyl phosphate. Reaction R01512 (Ferpe_0276), as in step 7 of module M00001.
Step 5: 3-Phospho-D-glyceroyl phosphate <=> D-Glyceraldehyde 3-phosphate. Reaction R01061 (Ferpe_0274), as in step 6 of module M00001.
Step 6: D-Glyceraldehyde 3-phosphate <=> Glycerone phosphate. Reaction R01015 (Ferpe_0277), as in step 5 of module M00001.
Step 7: Glycerone phosphate + D-Glyceraldehyde 3-phosphate <=> D-Fructose 1,6-bisphosphate. Reaction R01068 (Ferpe_0489), as in step 4 of module M00001.
Step 8: D-Fructose 1,6-bisphosphate <=> D-Fructose 6-phosphate. D-Fructose 1,6-bisphosphate + H2O <=> D-Fructose 6-phosphate + Orthophosphate (R00762, EC 3.1.3.11). Catalysed by fructose-1,6-bisphosphatase II: Ferpe_1596.

NAD biosynthesis, aspartate => quinolinate => NAD (module M00115, complete in this genome)
Step 1: L-Aspartate <=> Iminoaspartate. L-Aspartate + NAD+ <=> Iminoaspartate + NADH + H+ (R07410, EC 1.4.1.21). Catalysed by aspartate dehydrogenase: Ferpe_1742. Alternatively: L-Aspartate + NADP+ <=> Iminoaspartate + NADPH + H+ (R07407, EC 1.4.1.21). Catalysed by aspartate dehydrogenase: Ferpe_1742.
Step 2: Iminoaspartate <=> Quinolinate. Quinolinate + 2 H2O + Orthophosphate <=> Iminoaspartate + Glycerone phosphate (R04292, EC 2.5.1.72). Catalysed by quinolinate synthase: Ferpe_1741.
Step 3: Quinolinate <=> Nicotinate D-ribonucleotide. Nicotinate D-ribonucleotide + Diphosphate + CO2 <=> Quinolinate + 5-Phospho-alpha-D-ribose 1-diphosphate (R03348, EC 2.4.2.19). Catalysed by nicotinate-nucleotide pyrophosphorylase (carboxylating): Ferpe_1740.
Step 4: Nicotinate D-ribonucleotide <=> Deamino-NAD+. ATP + Nicotinate D-ribonucleotide <=> Diphosphate + Deamino-NAD+ (R03005, EC 2.7.7.18). Catalysed by nicotinate-nucleotide adenylyltransferase: Ferpe_0165.
Step 5: Deamino-NAD+ <=> NAD+. ATP + Deamino-NAD+ + Ammonia <=> AMP + Diphosphate + NAD+ (R00189, EC 6.3.1.5). Catalysed by NAD+ synthase: Ferpe_1513. Alternatively: ATP + Deamino-NAD+ + L-Glutamine + H2O <=> AMP + Diphosphate + NAD+ + L-Glutamate (R00257, EC 6.3.5.1). Catalysed by NAD+ synthase (glutamine-hydrolysing): Ferpe_0483, Ferpe_0691.

UDP-MurNAc biosynthesis, Fru-6P => UDP-MurNAc (module M00995, complete in this genome)
Step 1: D-Fructose 6-phosphate <=> D-Glucosamine 6-phosphate. L-Glutamine + D-Fructose 6-phosphate <=> L-Glutamate + D-Glucosamine 6-phosphate (R00768, EC 2.6.1.16). Catalysed by glutamine---fructose-6-phosphate transaminase (isomerizing): Ferpe_1024, Ferpe_1052.
Step 2: D-Glucosamine 6-phosphate <=> alpha-D-Glucosamine 1-phosphate. alpha-D-Glucosamine 1-phosphate <=> D-Glucosamine 6-phosphate (R02060, EC 5.4.2.10). Catalysed by phosphoglucosamine mutase: Ferpe_1437.
Step 3: alpha-D-Glucosamine 1-phosphate <=> N-Acetyl-alpha-D-glucosamine 1-phosphate. Acetyl-CoA + alpha-D-Glucosamine 1-phosphate <=> CoA + N-Acetyl-alpha-D-glucosamine 1-phosphate (R05332, EC 2.3.1.157). Catalysed by bifunctional UDP-N-acetylglucosamine pyrophosphorylase / glucosamine-1-phosphate N-acetyltransferase: Ferpe_0881.
Step 4: N-Acetyl-alpha-D-glucosamine 1-phosphate <=> UDP-N-acetyl-alpha-D-glucosamine. UTP + N-Acetyl-alpha-D-glucosamine 1-phosphate <=> Diphosphate + UDP-N-acetyl-alpha-D-glucosamine (R00416, EC 2.7.7.23). Catalysed by bifunctional UDP-N-acetylglucosamine pyrophosphorylase / glucosamine-1-phosphate N-acetyltransferase: Ferpe_0881.
Step 5: UDP-N-acetyl-alpha-D-glucosamine <=> UDP-N-acetyl-3-(1-carboxyvinyl)-D-glucosamine. Phosphoenolpyruvate + UDP-N-acetyl-alpha-D-glucosamine <=> UDP-N-acetyl-3-(1-carboxyvinyl)-D-glucosamine + Orthophosphate (R00660, EC 2.5.1.7). Catalysed by UDP-N-acetylglucosamine 1-carboxyvinyltransferase: Ferpe_0075.
Step 6: UDP-N-acetyl-3-(1-carboxyvinyl)-D-glucosamine <=> UDP-N-acetylmuramate. UDP-N-acetylmuramate + NAD+ <=> UDP-N-acetyl-3-(1-carboxyvinyl)-D-glucosamine + NADH + H+ (R03191, EC 1.3.1.98). Catalysed by UDP-N-acetylmuramate dehydrogenase: Ferpe_0783. Alternatively: UDP-N-acetylmuramate + NADP+ <=> UDP-N-acetyl-3-(1-carboxyvinyl)-D-glucosamine + NADPH + H+ (R03192, EC 1.3.1.98). Catalysed by UDP-N-acetylmuramate dehydrogenase: Ferpe_0783.

Guanine ribonucleotide biosynthesis, IMP => GDP,GTP (module M00050, complete in this genome)
Step 1: IMP <=> Xanthosine 5'-phosphate. IMP + NAD+ + H2O <=> Xanthosine 5'-phosphate + NADH + H+ (R01130, EC 1.1.1.205). Catalysed by IMP dehydrogenase: Ferpe_0354.
Step 2: Xanthosine 5'-phosphate <=> GMP. ATP + Xanthosine 5'-phosphate + Ammonia <=> AMP + Diphosphate + GMP (R01230, EC 6.3.5.2). Catalysed by GMP synthase (glutamine-hydrolysing): Ferpe_0258, Ferpe_0718. Alternatively: ATP + Xanthosine 5'-phosphate + L-Glutamine + H2O <=> AMP + Diphosphate + GMP + L-Glutamate (R01231, EC 6.3.5.2). Catalysed by GMP synthase (glutamine-hydrolysing): Ferpe_0258, Ferpe_0718.
Step 3: GMP <=> GDP. ATP + GMP <=> ADP + GDP (R00332, EC 2.7.4.8). Catalysed by guanylate kinase: Ferpe_1963.
Step 4: GDP <=> GTP. ATP + GDP <=> ADP + GTP (R00330, EC 2.7.4.6). Catalysed by nucleoside-diphosphate kinase: Ferpe_1142.

Pyrimidine ribonucleotide biosynthesis, UMP => UDP/UTP,CDP/CTP (module M00052, complete in this genome)
Step 1: UMP <=> UDP. ATP + UMP <=> ADP + UDP (R00158, EC 2.7.4.22). Catalysed by uridylate kinase: Ferpe_1042.
Step 2: UDP <=> UTP. ATP + UDP <=> ADP + UTP (R00156, EC 2.7.4.6). Catalysed by nucleoside-diphosphate kinase: Ferpe_1142.
Step 3: UTP <=> CTP. ATP + UTP + Ammonia <=> ADP + Orthophosphate + CTP (R00571, EC 6.3.4.2). Catalysed by CTP synthase: Ferpe_0615. Alternatively: ATP + UTP + L-Glutamine + H2O <=> ADP + Orthophosphate + CTP + L-Glutamate (R00573, EC 6.3.4.2). Catalysed by CTP synthase: Ferpe_0615.
Step 4: CTP <=> CDP. ATP + CDP <=> ADP + CTP (R00570, EC 2.7.4.6). Catalysed by nucleoside-diphosphate kinase: Ferpe_1142.

Pentose phosphate pathway, non-oxidative phase, fructose-6P => ribose-5P (module M00007, complete in this genome)
Step 1: D-Fructose 6-phosphate + D-Glyceraldehyde 3-phosphate <=> D-Erythrose 4-phosphate + D-Xylulose 5-phosphate (R01067, EC 2.2.1.1). Catalysed by transketolase: Ferpe_1232, Ferpe_1960.
Step 2: D-Erythrose 4-phosphate + D-Fructose 6-phosphate <=> Sedoheptulose 7-phosphate + D-Glyceraldehyde 3-phosphate. Sedoheptulose 7-phosphate + D-Glyceraldehyde 3-phosphate <=> D-Erythrose 4-phosphate + D-Fructose 6-phosphate (R08575, EC 2.2.1.2). Catalysed by transaldolase: Ferpe_1889.
Step 3: Sedoheptulose 7-phosphate + D-Glyceraldehyde 3-phosphate <=> D-Ribose 5-phosphate + D-Xylulose 5-phosphate (R01641, EC 2.2.1.1). Catalysed by transketolase: Ferpe_1232, Ferpe_1960.
Step 4: D-Xylulose 5-phosphate <=> D-Ribulose 5-phosphate. D-Ribulose 5-phosphate <=> D-Xylulose 5-phosphate (R01529, EC 5.1.3.1). Catalysed by ribulose-phosphate 3-epimerase: Ferpe_1095.
Step 5: D-Ribulose 5-phosphate <=> D-Ribose 5-phosphate. D-Ribose 5-phosphate <=> D-Ribulose 5-phosphate (R01056, EC 5.3.1.6). Catalysed by ribose 5-phosphate isomerase B: Ferpe_1229.

Coenzyme A biosynthesis, pantothenate => CoA (module M00120, complete in this genome)
Step 1: Pantothenate <=> D-4'-Phosphopantothenate. ATP + Pantothenate <=> ADP + D-4'-Phosphopantothenate (R03018, EC 2.7.1.33). Catalysed by type III pantothenate kinase: Ferpe_1464.
Step 2: D-4'-Phosphopantothenate <=> (R)-4'-Phosphopantothenoyl-L-cysteine. CTP + D-4'-Phosphopantothenate + L-Cysteine <=> CMP + Diphosphate + (R)-4'-Phosphopantothenoyl-L-cysteine (R04231, EC 6.3.2.5). Catalysed by phosphopantothenoylcysteine decarboxylase / phosphopantothenate---cysteine ligase: Ferpe_1499.
Step 3: (R)-4'-Phosphopantothenoyl-L-cysteine <=> Pantetheine 4'-phosphate. (R)-4'-Phosphopantothenoyl-L-cysteine <=> Pantetheine 4'-phosphate + CO2 (R03269, EC 4.1.1.36). Catalysed by phosphopantothenoylcysteine decarboxylase / phosphopantothenate---cysteine ligase: Ferpe_1499.
Step 4: Pantetheine 4'-phosphate <=> Dephospho-CoA. ATP + Pantetheine 4'-phosphate <=> Diphosphate + Dephospho-CoA (R03035, EC 2.7.7.3). Catalysed by pantetheine-phosphate adenylyltransferase: Ferpe_0237.
Step 5: Dephospho-CoA <=> CoA. ATP + Dephospho-CoA <=> ADP + CoA (R00130, EC 2.7.1.24). Catalysed by dephospho-CoA kinase: Ferpe_1511.

Adenine ribonucleotide biosynthesis, IMP => ADP,ATP (module M00049, complete in this genome)
Step 1: IMP <=> N6-(1,2-Dicarboxyethyl)-AMP. GTP + IMP + L-Aspartate <=> GDP + Orthophosphate + N6-(1,2-Dicarboxyethyl)-AMP (R01135, EC 6.3.4.4). Catalysed by adenylosuccinate synthase: Ferpe_1656.
Step 2: N6-(1,2-Dicarboxyethyl)-AMP <=> AMP. N6-(1,2-Dicarboxyethyl)-AMP <=> Fumarate + AMP (R01083, EC 4.3.2.2). Catalysed by adenylosuccinate lyase: Ferpe_1988.
Step 3: AMP <=> ADP. ATP + AMP <=> 2 ADP (R00127, EC 2.7.4.3). Catalysed by adenylate kinase: Ferpe_1395.
Step 4: ADP <=> ATP. ATP + NDP <=> ADP + Nucleoside triphosphate (R00331, EC 2.7.4.6). Catalysed by nucleoside-diphosphate kinase: Ferpe_1142.

C1-unit interconversion, prokaryotes (module M00140, complete in this genome)
Step 1: Tetrahydrofolate <=> 5,10-Methylenetetrahydrofolate. 5,10-Methylenetetrahydrofolate + Glycine + H2O <=> Tetrahydrofolate + L-Serine (R00945, EC 2.1.2.1). Catalysed by glycine hydroxymethyltransferase: Ferpe_0323.
Step 2: 5,10-Methylenetetrahydrofolate <=> 5,10-Methenyltetrahydrofolate. 5,10-Methylenetetrahydrofolate + NADP+ <=> 5,10-Methenyltetrahydrofolate + NADPH (R01220, EC 1.5.1.5). Catalysed by methylenetetrahydrofolate dehydrogenase (NADP+) / methenyltetrahydrofolate cyclohydrolase: Ferpe_1760.
Step 3: 5,10-Methenyltetrahydrofolate <=> 10-Formyltetrahydrofolate. 5,10-Methenyltetrahydrofolate + H2O <=> 10-Formyltetrahydrofolate + H+ (R01655, EC 3.5.4.9). Catalysed by methylenetetrahydrofolate dehydrogenase (NADP+) / methenyltetrahydrofolate cyclohydrolase: Ferpe_1760; methenyltetrahydrofolate cyclohydrolase: Ferpe_1443.
Step 4: 10-Formyltetrahydrofolate <=> Tetrahydrofolate. Tetrahydrofolate + Formate + ATP <=> ADP + Orthophosphate + 10-Formyltetrahydrofolate (R00943, EC 6.3.4.3). Catalysed by formate--tetrahydrofolate ligase: Ferpe_1358.

Histidine degradation, histidine => N-formiminoglutamate => glutamate (module M00045, complete in this genome)
Step 1: L-Histidine <=> Urocanate. L-Histidine <=> Urocanate + Ammonia (R01168, EC 4.3.1.3). Catalysed by histidine ammonia-lyase: Ferpe_0368.
Step 2: Urocanate <=> 4-Imidazolone-5-propanoate. 4-Imidazolone-5-propanoate <=> Urocanate + H2O (R02914, EC 4.2.1.49). Catalysed by urocanate hydratase: Ferpe_1855.
Step 3: 4-Imidazolone-5-propanoate <=> N-Formimino-L-glutamate. 4-Imidazolone-5-propanoate + H2O <=> N-Formimino-L-glutamate (R02288, EC 3.5.2.7). Catalysed by imidazolonepropionase: Ferpe_0043.
Step 4: N-Formimino-L-glutamate <=> N-Formyl-L-glutamate. Reaction R02286. No gene is listed for this step.
Step 5: N-Formyl-L-glutamate <=> L-Glutamate. Reaction R00525. No gene is listed for this step.
Alternative to steps 4-5: N-Formimino-L-glutamate <=> L-Glutamate. 5-Formiminotetrahydrofolate + L-Glutamate <=> Tetrahydrofolate + N-Formimino-L-glutamate (R02287, EC 2.1.2.5). Catalysed by glutamate formiminotransferase / 5-formyltetrahydrofolate cyclo-ligase: Ferpe_1011.

Glycine cleavage system (module M00621, complete in this genome)
Step 1: Glycine + Lipoylprotein <=> [Protein]-S8-aminomethyldihydrolipoyllysine + CO2 (R03425, EC 1.4.4.2). Catalysed by glycine cleavage system P protein (glycine dehydrogenase) subunit 1: Ferpe_1085; glycine cleavage system P protein (glycine dehydrogenase) subunit 2: Ferpe_1084.
Step 2: [Protein]-S8-aminomethyldihydrolipoyllysine + Tetrahydrofolate <=> Dihydrolipoylprotein + 5,10-Methylenetetrahydrofolate + Ammonia (R04125, EC 2.1.2.10). Catalysed by glycine cleavage system T protein (aminomethyltransferase): Ferpe_1086.
Step 3: Dihydrolipoylprotein <=> Lipoylprotein. Dihydrolipoylprotein + NAD+ <=> Lipoylprotein + NADH + H+ (R03815, EC 1.8.1.4). Catalysed by dihydrolipoyl dehydrogenase: Ferpe_0825.
Step 4: From the substrate of step 2: Glycine + Tetrahydrofolate <=> Ammonia + 5,10-Methylenetetrahydrofolate. Glycine + Tetrahydrofolate + NAD+ <=> 5,10-Methylenetetrahydrofolate + Ammonia + CO2 + NADH + H+ (R01221, EC 1.4.1.27). Catalysed by glycine cleavage system P protein (glycine dehydrogenase) subunit 1: Ferpe_1085; glycine cleavage system P protein (glycine dehydrogenase) subunit 2: Ferpe_1084; dihydrolipoyl dehydrogenase: Ferpe_0825; glycine cleavage system T protein (aminomethyltransferase): Ferpe_1086; glycine cleavage system H protein: Ferpe_1275.

Galactose degradation, Leloir pathway, galactose => alpha-D-glucose-1P (module M00632, complete in this genome)
Step 1: D-Galactose <=> alpha-D-Galactose (R10619, EC 5.1.3.3). Catalysed by aldose 1-epimerase: Ferpe_1907.
Step 2: alpha-D-Galactose <=> alpha-D-Galactose 1-phosphate. ATP + alpha-D-Galactose <=> ADP + alpha-D-Galactose 1-phosphate (R01092, EC 2.7.1.6). Catalysed by galactokinase: Ferpe_0844.
Step 3: alpha-D-Galactose 1-phosphate + UDP-glucose <=> UDP-alpha-D-galactose + D-Glucose 1-phosphate. UDP-glucose + alpha-D-Galactose 1-phosphate <=> D-Glucose 1-phosphate + UDP-alpha-D-galactose (R00955, EC 2.7.7.12). Catalysed by UDPglucose--hexose-1-phosphate uridylyltransferase: Ferpe_0462, Ferpe_0845.
Step 4: UDP-alpha-D-galactose <=> UDP-glucose. UDP-glucose <=> UDP-alpha-D-galactose (R00291, EC 5.1.3.2). Catalysed by UDP-glucose 4-epimerase: Ferpe_0384, Ferpe_1485.

UDP-L-FucNAc biosynthesis, UDP-GlcNAc => UDP-L-FucNAc (module M00923, complete in this genome)
Step 1: UDP-N-acetyl-alpha-D-glucosamine <=> UDP-2-acetamido-2,6-dideoxy-beta-L-arabino-hexos-4-ulose. UDP-N-acetyl-alpha-D-glucosamine <=> UDP-2-acetamido-2,6-dideoxy-beta-L-arabino-hexos-4-ulose + H2O (R09697, EC 4.2.1.115). Catalysed by UDP-N-acetylglucosamine 4,6-dehydratase: Ferpe_0104.
Step 2: UDP-2-acetamido-2,6-dideoxy-beta-L-arabino-hexos-4-ulose <=> UDP-2-acetamido-2,6-dideoxy-beta-L-lyxo-4-hexulose (R12553, EC 1.1.1.367). Catalysed by UDP-2-acetamido-2,6-beta-L-arabino-hexul-4-ose reductase: Ferpe_0105.
Step 3: UDP-2-acetamido-2,6-dideoxy-beta-L-lyxo-4-hexulose <=> UDP-2-acetamido-2,6-dideoxy-beta-L-talose. UDP-2-acetamido-2,6-dideoxy-beta-L-lyxo-4-hexulose + NADPH + H+ <=> UDP-2-acetamido-2,6-dideoxy-beta-L-talose + NADP+ (R12552, EC 1.1.1.367). Catalysed by UDP-2-acetamido-2,6-beta-L-arabino-hexul-4-ose reductase: Ferpe_0105.
Step 4: UDP-2-acetamido-2,6-dideoxy-beta-L-talose <=> UDP-N-acetyl-beta-L-fucosamine (R10676, EC 5.1.3.28). Catalysed by UDP-N-acetyl-L-fucosamine synthase: Ferpe_0106.

Pyruvate oxidation, pyruvate => acetyl-CoA (module M00307, complete in this genome)
Step 1: Pyruvate + Thiamin diphosphate => 2-(alpha-Hydroxyethyl)thiamine diphosphate. Reaction R00014. No gene is listed for this step.
Step 2: 2-(alpha-Hydroxyethyl)thiamine diphosphate + Enzyme N6-(lipoyl)lysine => [Dihydrolipoyllysine-residue acetyltransferase] S-acetyldihydrolipoyllysine + Thiamin diphosphate. Reaction R03270. No gene is listed for this step.
Step 3: [Dihydrolipoyllysine-residue acetyltransferase] S-acetyldihydrolipoyllysine => Acetyl-CoA + Enzyme N6-(dihydrolipoyl)lysine. Reaction R02569. No gene is listed for this step.
Alternative to steps 1-3: Pyruvate <=> Acetyl-CoA. Pyruvate + CoA + NAD+ <=> Acetyl-CoA + CO2 + NADH + H+ (R00209, EC 1.2.1.104). Catalysed by dihydrolipoyl dehydrogenase: Ferpe_0825. Alternatively: 2 Reduced ferredoxin + Acetyl-CoA + CO2 + 2 H+ <=> 2 Oxidized ferredoxin + Pyruvate + CoA (R01196, EC 1.2.7.1, 1.2.7.11). Catalysed by pyruvate ferredoxin oxidoreductase alpha subunit: Ferpe_1201; pyruvate ferredoxin oxidoreductase beta subunit: Ferpe_1200; pyruvate ferredoxin oxidoreductase delta subunit: Ferpe_1202; pyruvate ferredoxin oxidoreductase gamma subunit: Ferpe_1203; 2-oxoglutarate/2-oxoacid ferredoxin oxidoreductase subunit alpha: Ferpe_0301, Ferpe_0349, Ferpe_1631; 2-oxoglutarate/2-oxoacid ferredoxin oxidoreductase subunit beta: Ferpe_0300, Ferpe_0350, Ferpe_1137.
Step 4: Enzyme N6-(dihydrolipoyl)lysine <=> Enzyme N6-(lipoyl)lysine. Enzyme N6-(dihydrolipoyl)lysine + NAD+ <=> Enzyme N6-(lipoyl)lysine + NADH + H+ (R07618, EC 1.8.1.4). Catalysed by dihydrolipoyl dehydrogenase: Ferpe_0825.

Glycogen biosynthesis, glucose-1P => glycogen/starch (module M00854, complete in this genome)
Step 1: D-Glucose 1-phosphate <=> UDP-glucose. Reaction R00289. No gene is listed for this step.
Step 2: UDP-glucose <=> Amylose. Reaction R00292. No gene is listed for this step.
Step 3: From the substrate of step 1: D-Glucose 1-phosphate <=> ADP-glucose. ATP + D-Glucose 1-phosphate <=> Diphosphate + ADP-glucose (R00948, EC 2.7.7.27). Catalysed by glucose-1-phosphate adenylyltransferase: Ferpe_0064, Ferpe_0065.
Step 4: ADP-glucose <=> Amylose. ADP-glucose + Amylose <=> ADP + Amylose (R02421, EC 2.4.1.21). Catalysed by starch synthase: Ferpe_0463.
Step 5: Amylose <=> Starch (R02110, EC 2.4.1.18). Catalysed by 1,4-alpha-glucan branching enzyme: Ferpe_1204.

GDP-Man biosynthesis, Fru-6P => GDP-Man (module M01000, complete in this genome)
Step 1: D-Fructose 6-phosphate <=> D-Mannose 6-phosphate. D-Mannose 6-phosphate <=> D-Fructose 6-phosphate (R00772, EC 5.3.1.8). Catalysed by mannose-6-phosphate isomerase: Ferpe_1518.
Step 2: D-Mannose 6-phosphate <=> D-Mannose 1-phosphate (R01818, EC 5.4.2.8). Catalysed by phosphomannomutase: Ferpe_0261.
Step 3: D-Mannose 1-phosphate <=> GDP-mannose. GTP + D-Mannose 1-phosphate <=> Diphosphate + GDP-mannose (R00885, EC 2.7.7.13). Catalysed by mannose-1-phosphate guanylyltransferase: Ferpe_0149.

Cysteine biosynthesis, serine => cysteine (module M00021, complete in this genome)
Step 1: L-Serine <=> O-Acetyl-L-serine. L-Serine + Acetyl-CoA <=> O-Acetyl-L-serine + CoA (R00586, EC 2.3.1.30). Catalysed by serine O-acetyltransferase: Ferpe_0517, Ferpe_0706.
Step 2: O-Acetyl-L-serine + Hydrogen sulfide <=> L-Cysteine. O-Acetyl-L-serine + Hydrogen sulfide <=> L-Cysteine + Acetate (R00897, EC 2.5.1.47). Catalysed by cysteine synthase: Ferpe_0516, Ferpe_0707.

Phosphate acetyltransferase-acetate kinase pathway, acetyl-CoA => acetate (module M00579, complete in this genome)
Step 1: Acetyl-CoA <=> Acetyl phosphate. Acetyl-CoA + Orthophosphate <=> CoA + Acetyl phosphate (R00230, EC 2.3.1.8). Catalysed by putative phosphotransacetylase: Ferpe_1605.
Step 2: Acetyl phosphate <=> Acetate. ATP + Acetate <=> ADP + Acetyl phosphate (R00315, EC 2.7.2.1). Catalysed by acetate kinase: Ferpe_0490.

Tetrahydrofolate biosynthesis, GTP => THF (module M00126, partly present)
Step 1: GTP <=> Formamidopyrimidine nucleoside triphosphate. GTP + H2O <=> Formamidopyrimidine nucleoside triphosphate (R00428, EC 3.5.4.16). Catalysed by GTP cyclohydrolase IB: Ferpe_0898.
Step 2: Formamidopyrimidine nucleoside triphosphate <=> 2,5-Diaminopyrimidine nucleoside triphosphate. Formamidopyrimidine nucleoside triphosphate + H2O <=> 2,5-Diaminopyrimidine nucleoside triphosphate + Formate (R05046, EC 3.5.4.16). Catalysed by GTP cyclohydrolase IB: Ferpe_0898.
Step 3: 2,5-Diaminopyrimidine nucleoside triphosphate <=> 2,5-Diamino-6-(5'-triphosphoryl-3',4'-trihydroxy-2'-oxopentyl)-amino-4-oxopyrimidine (R05048, EC 3.5.4.16). Catalysed by GTP cyclohydrolase IB: Ferpe_0898.
Step 4: 2,5-Diamino-6-(5'-triphosphoryl-3',4'-trihydroxy-2'-oxopentyl)-amino-4-oxopyrimidine <=> 7,8-Dihydroneopterin 3'-triphosphate. 7,8-Dihydroneopterin 3'-triphosphate + H2O <=> 2,5-Diamino-6-(5'-triphosphoryl-3',4'-trihydroxy-2'-oxopentyl)-amino-4-oxopyrimidine (R04639, EC 3.5.4.16). Catalysed by GTP cyclohydrolase IB: Ferpe_0898.
Step 5: 7,8-Dihydroneopterin 3'-triphosphate <=> Dihydroneopterin phosphate. Reaction R04638. No gene is listed for this step.
Step 6: Dihydroneopterin phosphate <=> 7,8-Dihydroneopterin. Reaction R04621. No gene is listed for this step.
Alternative to steps 5-6: 7,8-Dihydroneopterin 3'-triphosphate <=> 7,8-Dihydroneopterin. 7,8-Dihydroneopterin 3'-triphosphate + 3 H2O <=> 7,8-Dihydroneopterin + 3 Orthophosphate (R04620, EC 3.1.3.1). Catalysed by alkaline phosphatase: Ferpe_2003.
Step 7: 7,8-Dihydroneopterin <=> 6-(Hydroxymethyl)-7,8-dihydropterin. 7,8-Dihydroneopterin <=> Glycolaldehyde + 6-(Hydroxymethyl)-7,8-dihydropterin (R03504, EC 4.1.2.25). Catalysed by dihydroneopterin aldolase / 2-amino-4-hydroxy-6-hydroxymethyldihydropteridine diphosphokinase: Ferpe_2027.
Step 8: 6-(Hydroxymethyl)-7,8-dihydropterin <=> 6-Hydroxymethyl-7,8-dihydropterin diphosphate. ATP + 6-(Hydroxymethyl)-7,8-dihydropterin <=> AMP + 6-Hydroxymethyl-7,8-dihydropterin diphosphate (R03503, EC 2.7.6.3). Catalysed by dihydroneopterin aldolase / 2-amino-4-hydroxy-6-hydroxymethyldihydropteridine diphosphokinase: Ferpe_2027.
Step 9: From the product of step 7: 6-(Hydroxymethyl)-7,8-dihydropterin <=> Dihydropteroate. 6-(Hydroxymethyl)-7,8-dihydropterin + 4-Aminobenzoate <=> Dihydropteroate + H2O (R03066, EC 2.5.1.15). Catalysed by dihydropteroate synthase: Ferpe_0336.
Step 10: From the product of step 8: 6-Hydroxymethyl-7,8-dihydropterin diphosphate <=> Dihydropteroate. 6-Hydroxymethyl-7,8-dihydropterin diphosphate + 4-Aminobenzoate <=> Diphosphate + Dihydropteroate (R03067, EC 2.5.1.15). Catalysed by dihydropteroate synthase: Ferpe_0336.
Step 11: Dihydropteroate <=> Dihydrofolate. ATP + Dihydropteroate + L-Glutamate <=> ADP + Orthophosphate + Dihydrofolate (R02237, EC 6.3.2.12, 6.3.2.17). Catalysed by dihydrofolate synthase / folylpolyglutamate synthase: Ferpe_0757.
Step 12: Dihydrofolate <=> Tetrahydrofolate. Tetrahydrofolate + NAD+ <=> Dihydrofolate + NADH + H+ (R00936, EC 1.5.1.3). Catalysed by dihydrofolate reductase: Ferpe_0028. Alternatively: Tetrahydrofolate + NADP+ <=> Dihydrofolate + NADPH + H+ (R00939, EC 1.5.1.3). Catalysed by dihydrofolate reductase: Ferpe_0028.
